Phenylpropanoid biosynthesis in Nitrobacter hamburgensis (strain X14 / DSM 10229)
Subsystem of Path2Models BMID000000141652, a genome-scale metabolic model of Nitrobacter hamburgensis (strain X14 / DSM 10229). It holds 3 reactions and 1 gene.
The model assigns no subsystems; reactions are grouped by the KEGG pathway of their KEGG reaction, so a group may be only a fragment of its pathway. Arrows are two-way because the pipeline did not curate directions.

reaction | equation | compartment | EC | gene rule | PMID
MNXR15520_i: Donor:hydrogen-peroxide oxidoreductase | 4-hydroxycinnamyl alcohol <-> p-hydroxyphenyl lignin | intracellular | 1.11.1.21, 1.11.1.7 | Nham_0037 | -
MNXR15083_i: Donor:hydrogen-peroxide oxidoreductase | coniferol <-> guaiacyl lignin | intracellular | 1.11.1.21, 1.11.1.7 | Nham_0037 | -
MNXR35951_i: Donor:hydrogen-peroxide oxidoreductase | sinapyl alcohol <-> syringal lignin | intracellular | 1.11.1.21, 1.11.1.7 | Nham_0037 | -